One subsystem of AGORA2 Actinomyces meyeri DSM 20733, a genome-scale metabolic model of Actinomyces meyeri DSM 20733, version 2.01: 4 reactions and 5 genes.

1. Erythrose 4-phosphate dehydrogenase, EC 1.2.1.72
   D-Erythrose 4-phosphate + H2O + NAD+ <=> 4-Phospho-D-erythronate + 2 H+ + NADH  (cytosol)
   Genes: BLT68_RS01650
   MetaNetX MNXR1822

2. Pyridoxine biosynthesis glutamine amidotransferase, EC 2.4.2.-
   Glyceraldehyde 3-phosphate + L-glutamine + D-ribulose 5-phosphate(2-) => L-glutamate + 3 H2O + H+ + phosphate + Pyridoxal 5-phosphate  (cytosol)
   Genes: BLT68_RS01380 or BLT68_RS01375
   MetaNetX MNXR79873

3. O-Phospho-4-hydroxy-L-threonine:2-oxoglutarate aminotransferase, EC 2.6.1.52
   L-glutamate + 2-Oxo-3-hydroxy-4-phosphobutanoate <=> 2-Oxoglutarate + O-Phospho-4-hydroxy-L-threonine  (cytosol)
   Genes: BLT68_RS06155
   MetaNetX MNXR32039

4. 4-Hydroxy-L-threonine synthase, EC 4.2.3.1
   H2O + O-Phospho-4-hydroxy-L-threonine => 4-Hydroxy-L-threonine + phosphate  (cytosol)
   Genes: BLT68_RS04550
   MetaNetX MNXR239

Genes: BLT68_RS04550, BLT68_RS01650, BLT68_RS06155, BLT68_RS01380, BLT68_RS01375

Subsystem: Vitamin B6 metabolism